BIN_15_SEED_model (celawson87/reverseEcology): Cysteine and methionine metabolism
Organism: an organism or community that the file does not name
4 reactions and 5 genes.
The model file names no subsystems; reactions are grouped by the subsystem or pathway that their identifiers have in BiGG, VMH, KEGG or MetaCyc, so a group may be only a fragment of its pathway.

- H2S + O-Acetyl-L-serine → H+ + L-Cysteine + Acetate in the cytosol_0. O3-Acetyl-L-serine acetate-lyase (adding hydrogen sulfide) (EC 2.5.1.47), encoded by kb|g.261670.CDS.1521 or kb|g.261670.CDS.1666.
- L-Methionine + ATP + H2O → Phosphate + S-Adenosyl-L-methionine + PPi in the cytosol_0. ATP:L-methione S-adenosyltransferase (EC 2.5.1.6), encoded by kb|g.261670.CDS.1398.
- H2O + S-Adenosyl-homocysteine ⇌ Adenosine + Homocysteine in the cytosol_0. S-Adenosyl-L-homocysteine hydrolase (EC 3.3.1.1), encoded by kb|g.261670.CDS.909.
- trdox + L-Methionine + H2O ⇌ L-Methionine S-oxide + trdrd in the cytosol_0. L-methionine:oxidized-thioredoxin S-oxidoreductase (EC 1.8.4.13), encoded by kb|g.261670.CDS.244.

Genes: kb|g.261670.CDS.1521, kb|g.261670.CDS.1666, kb|g.261670.CDS.1398, kb|g.261670.CDS.909, kb|g.261670.CDS.244